Glycerolipid metabolism in Desulfotomaculum ruminis (strain ATCC 23193 / DSM 2154 / NCIB 8452 / DL)
Subsystem of Path2Models BMID000000140903, a genome-scale metabolic model of Desulfotomaculum ruminis (strain ATCC 23193 / DSM 2154 / NCIB 8452 / DL). It holds 6 reactions and 8 genes.
The model assigns no subsystems; reactions are grouped by the KEGG pathway of their KEGG reaction, so a group may be only a fragment of its pathway. Arrows are two-way because the pipeline did not curate directions.

1. UDPglucose:1,2-diacylglycerol 3-D-glucosyltransferase (MNXR57071_i), EC 2.4.1.157
   H(+) + UDP + 3-D-Glucosyl-1,2-diacylglycerol <-> UDP-D-glucose(2-) + 1,2-diacyl-sn-glycerol  (intracellular)
   Genes: Desru_1882

2. ATP:1,2-diacylglycerol 3-phosphotransferase (MNXR1417_i), EC 2.7.1.107
   H(+) + a 1,2-diacylglycerol-3-phosphate + ADP <-> ATP + 1,2-diacyl-sn-glycerol  (intracellular)
   Genes: Desru_1152 or MetaCyc_GCNL_1368_MONOMER

3. 1,2-diacyl-sn-glycerol 3-phosphate phosphohydrolase (MNXR4097_i), EC 3.1.3.4, 3.1.3.81
   1,2-diacyl-sn-glycerol + phosphate <-> a 1,2-diacylglycerol-3-phosphate + H2O  (intracellular)
   Genes: Desru_1152

4. acyl-CoA:1-acyl-sn-glycerol-3-phosphate 2-O-acyltransferase (MNXR7806_i), EC 2.3.1.51
   a 1,2-diacylglycerol-3-phosphate + CoA <-> 1-acyl-sn-glycerol 3-phosphate + acyl-CoA  (intracellular)
   Genes: Desru_2951 or MetaCyc_GCNL_3200_MONOMER

5. acyl-CoA:sn-glycerol-3-phosphate 1-O-acyltransferase (MNXR6027_i), EC 2.3.1.15
   CoA + 1-acyl-sn-glycerol 3-phosphate <-> acyl-CoA + sn-glycerol 3-phosphate(2-)  (intracellular)
   Genes: Desru_1729 or Desru_2933

6. UDPgalactose:1,2-diacylglycerol 3-beta-D-galactosyltransferase (MNXR56929_i), EC 2.4.1.46
   H(+) + UDP + 1,2-diacyl-3-beta-D-galactosyl-sn-glycerol <-> 1,2-diacyl-sn-glycerol + UDP-alpha-D-galactose  (intracellular)
   Genes: MetaCyc_GCNL_2113_MONOMER

Genes: Desru_1882, Desru_2951, MetaCyc_GCNL_3200_MONOMER, Desru_1729, Desru_2933, Desru_1152, MetaCyc_GCNL_1368_MONOMER, MetaCyc_GCNL_2113_MONOMER